KBase model GCF_000195275.1, a genome-scale metabolic model of Treponema succinifaciens DSM 2489: subsystems with one or two reactions
The model file names no subsystems; reactions are grouped by the subsystem or pathway that their identifiers have in BiGG, VMH, KEGG or MetaCyc, so a group may be only a fragment of its pathway.

1. L-lysine carboxy-lyase (cadaverine-forming), EC 4.1.1.18
   L-Lysine + H+ → CO2 + Cadaverine  (cytosol)
   Genes: TRESU_RS01330
2. 6-Amino-2-oxohexanoate cyclation
   2-Oxo-6-aminocaproate → H2O + H+ + delta1-Piperideine-2-carboxylate  (cytosol)
Subsystem: Lysine degradation

1. S-ribosylhomocysteine lyase, EC 4.4.1.21
   S-Ribosylhomocysteine → Homocysteine + 4-5-dihydroxy-2-3-pentanedione  (cytosol)
   Genes: TRESU_RS11300
Subsystem: S-adenosyl-L-methionine cycle I

1. diphosphate phosphohydrolase, EC 3.6.1.1
   H2O + PPi → 2 Phosphate + H+  (cytosol)
   Genes: TRESU_RS02275
Subsystem: (aminomethyl)phosphonate degradation

1. O3-acetyl-L-serine:thiosulfate 2-amino-2-carboxyethyltransferase (reducing, L-cysteine-forming), EC 2.5.1.47, 2.5.1.49
   H2S2O3 + O-Acetyl-L-serine + trdrd → Acetate + H+ + Sulfite + L-Cysteine + trdox  (cytosol)
   Genes: cysK
Subsystem: Cysteine Metabolism

1. ATP:acetate phosphotransferase, EC 2.7.2.1, 2.7.2.15
   ATP + Acetate ⇌ ADP + Acetylphosphate  (cytosol)
   Genes: TRESU_RS00385
2. acetyl-CoA:phosphate acetyltransferase, EC 2.3.1.8
   Phosphate + Acetyl-CoA ⇌ CoA + Acetylphosphate  (cytosol)
   Genes: pta
Subsystem: Taurine and hypotaurine metabolism

1. H2Ot5
   H2O [cytosol] → H2O [extracellular space]
Subsystem: Transport, Vacuolar

1. dihydroorotic acid (menaquinone-8), EC 1.3.3.1
   S-Dihydroorotate + Menaquinone 8 → Orotate + Menaquinol 8  (cytosol)
   Genes: TRESU_RS14445
Subsystem: Purine and Pyrimidine Biosynthesis

1. lactate oxidation, EC 1.1.2.3
   L-Lactate + Ubiquinone-8 → Pyruvate + Ubiquinol-8  (cytosol)
   Genes: TRESU_RS06720
2. L-Lactate dehydrogenase (menaquinone), EC 1.1.2.3
   L-Lactate + Menaquinone 8 → Pyruvate + Menaquinol 8  (cytosol)
   Genes: TRESU_RS06720
Subsystem: Oxidative Phosphorylation

1. trans-hexaprenyltranstransferase, EC 2.5.1.-, 2.5.1.30
   Isopentenyldiphosphate + all-trans-Hexaprenyl diphosphate → PPi + H+ + all-trans-Heptaprenyl diphosphate  (cytosol)
   Genes: TRESU_RS14655
Subsystem: Teichoic acid biosynthesis

1. Sedoheptulose 1,7-bisphosphate D-glyceraldehyde-3-phosphate-lyase, EC 4.1.2.-, 4.1.2.13
   Sedoheptulose 1,7-bisphosphate ⇌ Glycerone-phosphate + D-Erythrose4-phosphate  (cytosol)
   Genes: TRESU_RS05340
2. D-Fructose 6-phosphate:D-glyceraldehyde-3-phosphate glycolaldehyde transferase, EC 2.2.1.1
   D-fructose-6-phosphate + Glyceraldehyde3-phosphate ⇌ D-Xylulose5-phosphate + D-Erythrose4-phosphate  (cytosol)
   Genes: tkt
Subsystem: Carbon fixation in photosynthetic organisms

1. Undecaprenyl-diphospho-N-acetylmuramoyl-(N-acetylglucosamine)-, EC 6.3.1.2
   ATP + NH3 + Undecaprenyl-diphospho-N-acetylmuramoyl-(N-acetylglucosamine)-L-alanyl-D-glutamyl-L-lysyl-D-alanyl-D-alanine → ADP + Phosphate + H+ + Undecaprenyl-diphospho-N-acetylmuramoyl-(N-acetylglucosamine)-L-alanyl-D-glutaminyl-L-lysyl-D-alanyl-D-alanine  (cytosol)
   Genes: TRESU_RS01095
Subsystem: Peptidoglycan Metabolism

1. GTP 7,8-8,9-dihydrolase, EC 3.5.4.16
   H2O + GTP → Formate + H+ + 7,8-Dihydroneopterin 3'-triphosphate  (cytosol)
   Genes: folE2
2. 1,4-dihydroxy-2-naphthoate octaprenyltransferase, EC 2.5.1.74
   1-4-Dihydroxy-2-naphthoate + Farnesylfarnesylgeraniol → CO2 + PPi + 2-Demethylmenaquinol 8  (cytosol)
Subsystem: superpathway of chorismate metabolism

1. fumarate reductase, EC 1.3.99.1
   Fumarate + Menaquinol 8 ⇌ Succinate + Menaquinone 8  (cytosol)
   Genes: TRESU_RS12820
2. fumarate reductase, EC 1.3.99.1
   Fumarate + 2-Demethylmenaquinol 8 ⇌ Succinate + 2-Demethylmenaquinone 8  (cytosol)
   Genes: TRESU_RS12820
Subsystem: Citric Acid Cycle

1. Farnesyl diphosphate:Isopentenyl diphosphate farnesyl cistransferase, EC 2.5.1.-
   Isopentenyldiphosphate + Farnesyldiphosphate → PPi + H+ + trans,trans,cis-Geranylgeranyl diphosphate  (cytosol)
   Genes: uppS
Subsystem: rubber biosynthesis

1. L-cysteinylglycine dipeptidase, EC 3.4.11.1, 3.4.11.2, 3.4.11.23
   H2O + Cys-Gly ⇌ Glycine + L-Cysteine  (cytosol)
   Genes: map
2. glutathione gamma-glutamylaminopeptidase, EC 2.3.2.2, 3.4.19.13
   L-Glutamate + Cys-Gly → H2O + GSH  (cytosol)
Subsystem: Glutathione metabolism

1. alanine racemase, EC 5.1.1.1
   L-Alanine ⇌ D-Alanine  (cytosol)
   Genes: alr
2. D-AlanineD-Alanine ligase (ADP-forming), EC 6.3.2.4
   ATP + 2 D-Alanine → ADP + Phosphate + H+ + Ala-Ala  (cytosol)
Subsystem: D-Alanine metabolism

1. Acetoacetate:CoA ligase (AMP-forming), EC 6.2.1.16
   ATP + CoA + Acetoacetate → PPi + AMP + H+ + Acetoacetyl-CoA  (cytosol)
   Genes: TRESU_RS11245 and TRESU_RS05075 and TRESU_RS00825
Subsystem: Butanoate metabolism

1. D-lactate dehydrogenase, EC 1.1.-.-, 1.1.2.4, 1.1.5.-
   D-Lactate + Ubiquinone-8 → Pyruvate + Ubiquinol-8  (cytosol)
   Genes: TRESU_RS06020
Subsystem: superpathway of methylglyoxal degradation

1. geranylgeranyl-diphosphate:isopentenyl-diphosphate transtransferase, EC 2.5.1.81
   Isopentenyldiphosphate + Geranylgeranyl diphosphate → PPi + H+ + pendp  (cytosol)
   Genes: TRESU_RS14655
Subsystem: ophiobolin F biosynthesis

1. UDP-N-acetyl-D-glucosamine:undecaprenyl-phosphate N-acetyl-D-glucosamine phosphotransferase, EC 2.7.8.33
   UDP-N-acetylglucosamine + Undecaprenylphosphate ⇌ UMP + Undecaprenyl diphospho N-acetyl-glucosamine  (cytosol)
   Genes: TRESU_RS03085
Subsystem: enterobacterial common antigen biosynthesis

1. fumarate reductase complex (i.e. FRD, involved in anaerobic respiration, repressed in aerobic respiration), EC 1.3.5.1, 1.3.99.1
   Succinate + Ubiquinone-8 ⇌ Fumarate + Ubiquinol-8  (cytosol)
   Genes: TRESU_RS12820
Subsystem: aerobic respiration I (cytochrome c)

1. PPTT, EC 2.5.1.-, 2.5.1.33
   Isopentenyldiphosphate + pendp → PPi + H+ + all-trans-Hexaprenyl diphosphate  (cytosol)
   Genes: TRESU_RS14655
Subsystem: Quinone Biosynthesis

1. 4-Carboxymuconolactone carboxy-lyase, EC 4.1.1.44
   H+ + 4-Carboxymuconolactone → CO2 + 3-oxoadipate-enol-lactone  (cytosol)
   Genes: TRESU_RS09725
2. 4-oxalocrotonate tautomerase, EC 5.3.2.-, 5.3.2.6
   2-Hydroxymuconate → 4-Oxalocrotonate  (cytosol)
   Genes: TRESU_RS09445
Subsystem: Benzoate degradation

1. acyl-coenzyme A ligase, EC 6.2.1.3
   ATP + CoA + ocdca → PPi + AMP + H+ + strcoa  (cytosol)
   Genes: TRESU_RS11245 and TRESU_RS05075 and TRESU_RS00825
2. acyl-coenzyme A ligase, EC 6.2.1.3
   ATP + CoA + Myristic acid → PPi + AMP + H+ + Myristoyl-CoA  (cytosol)
   Genes: TRESU_RS11245 and TRESU_RS05075 and TRESU_RS00825
Subsystem: long-chain fatty acid activation

1. Succinate:(acceptor) oxidoreductase, EC 1.3.99.1
   Fumarate + FADH2 → FAD + Succinate + H+  (cytosol)
   Genes: TRESU_RS12820
Subsystem: Carbon fixation pathways in prokaryotes

1. potassium transport out via proton antiport, EC 2.A.37.-.-
   H+ [extracellular space] + K+ [cytosol] ⇌ H+ [cytosol] + K+ [extracellular space]
   Genes: TRESU_RS11665
Subsystem: Channel-type facilitator

1. adenylate kinase (Inorganic triphosphate)
   AMP + Triphosphate ⇌ ADP + PPi  (cytosol)
   Genes: TRESU_RS07685
Subsystem: Nucleotide Metabolism

1. 4-Nitrophenyl phosphate phosphohydrolase, EC 3.1.3.1, 3.1.3.2, 3.1.3.41
   H2O + 4-Nitrophenyl phosphate → Phosphate + PNP  (cytosol)
   Genes: TRESU_RS08330
Subsystem: Aminobenzoate degradation

1. (S)-dihydroorotate:quinone oxidoreductase, EC 1.3.3.1, 1.3.5.2
   S-Dihydroorotate + Ubiquinone-8 → Orotate + Ubiquinol-8  (cytosol)
   Genes: TRESU_RS14445
Subsystem: superpathway of histidine, purine, and pyrimidine biosynthesis

1. ATP:Sedoheptulose 7-phosphate 1-phosphotransferase, EC 2.7.1.11
   ATP + Sedoheptulose7-phosphate ⇌ ADP + H+ + Sedoheptulose 1,7-bisphosphate  (cytosol)
   Genes: TRESU_RS11210 and TRESU_RS01740
Subsystem: sedoheptulose bisphosphate bypass

1. fatty-acid--CoA ligase (octadecenoate)
   ATP + CoA + octadecenoate ⇌ PPi + AMP + Octadecenoyl-CoA  (cytosol)
   Genes: TRESU_RS11245 and TRESU_RS05075 and TRESU_RS00825
Subsystem: Fatty acid activation

1. D-Glyceraldehyde:NAD+ oxidoreductase, EC 1.2.1.3
   H2O + NAD + D-Glyceraldehyde → NADH + 2 H+ + Glycerate  (cytosol)
   Genes: TRESU_RS00790
Subsystem: Glycerolipid metabolism

1. L-Phenylalanine:2-oxoglutarate aminotransferase, EC 2.6.1.1, 2.6.1.5, 2.6.1.57
   2-Oxoglutarate + L-Phenylalanine ⇌ L-Glutamate + Phenylpyruvate  (cytosol)
   Genes: TRESU_RS06930 or hisC
Subsystem: Phenylalanine metabolism

1. carbonate hydro-lyase (carbon-dioxide-forming), EC 4.2.1.1
   H2O + CO2 → H+ + H2CO3  (cytosol)
Subsystem: Nitrogen metabolism

1. D-arabinose aldose-ketose-isomerase, EC 5.3.1.3
   D-Ribulose → D-Arabinose  (cytosol)
Subsystem: D-arabinose degradation II

1. L-Aspartate-4-semialdehyde hydro-lyase (adding pyruvate and cyclizing), EC 4.2.1.52
   Pyruvate + L-Aspartate4-semialdehyde → 2 H2O + H+ + Dihydrodipicolinate  (cytosol)
Subsystem: L-lysine biosynthesis I

1. Fatty acid oxidation (double bond on odd num. carbon), peroxisomal
   6 NADH + 7 Acetyl-CoA + 5 H2O2 + 7 H+ → 6 H2O + 6 NAD + 5 O2 + 6 CoA + Tetradecenoyl-CoA  (cytosol)
2. Fatty acid oxidation (double bond on odd num. carbon), peroxisomal
   8 NADH + 9 Acetyl-CoA + 7 H2O2 + 9 H+ → 8 H2O + 8 NAD + 7 O2 + 8 CoA + Octadecenoyl-CoA  (cytosol)
Subsystem: Fatty Acid Degradation

1. heptosyltransferase I (LPS core synthesis), EC 2.4.-.-
   3 H+ + kdo2-lipid a + ADP-L-glycero-D-manno-heptose → ADP + heptosyl-kdo2-lipidA  (cytosol)
2. heptosyltransferase II (LPS core synthesis), EC 2.-.-.-
   ADP-L-glycero-D-manno-heptose + heptosyl-kdo2-lipidA → ADP + heptosyl-heptosyl-kdo2-lipidA  (cytosol)
Subsystem: Lipid A-core biosynthesis (E. coli K-12)

1. (S)-3-methyl-2-oxopentanoate:NAD+ 2-oxidoreductase (CoA-methylbutanoylating), EC 1.2.1.-, 1.2.1.25
   NAD + CoA + 3MOP → NADH + CO2 + 2-Methylbutyryl-CoA  (cytosol)
Subsystem: L-isoleucine degradation I

1. 3-isopropylmalate dehydrogenase
   NAD + 2-Isopropylmalate → NADH + CO2 + 4MOP  (cytosol)
Subsystem: Valine, leucine, and isoleucine metabolism

1. 4-Hydroxybenzaldehyde:NADP+ oxidoreductase, EC 1.2.1.7
   H2O + NADP + p-Hydroxybenzaldehyde → NADPH + 2 H+ + 4-Hydroxybenzoate  (cytosol)
Subsystem: Toluene degradation

1. diaminopimelate dehydrogenase
   NADPH + NH3 + 2 H+ + tetrahydrodipicolinate → NADP + meso-2,6-Diaminopimelate  (cytosol)
Subsystem: Threonine and Lysine Metabolism

1. b-ketoacyl synthetase (n-C18:1)
   7 H2O + 15 NADP + 9 CoA + 8 CO2 + octadecenoate → 15 NADPH + Acetyl-CoA + 22 H+ + 8 Malonyl-CoA  (cytosol)
Subsystem: Fatty acid synthesis

1. 4-methyl-2-oxopentanoate:NAD+ oxidoreductase (CoA-mehtylpropanoylating), EC 1.2.1.25
   NAD + CoA + 4MOP → NADH + CO2 + Isovaleryl-CoA  (cytosol)
Subsystem: L-leucine degradation I